Organism: Veillonella parvula DSM 2008
Category: Metabolite Pathway / Metabolic
Propagated by homology from SMP0000903

## Summary
The degradation of galactose, also known as Leloir pathway, requires 3 main enzymes once Beta-D-galactose has been converted to galactose through an Aldose-1-epimerase. These are: galactokinase , galactose-1-phosphate uridylyltransferase and UDP-glucose 4-epimerase. Beta-D-galactose can be uptaken from the environment through a galactose proton symporter. It can also be produced by lactose degradation involving a lactose permease to uptake lactose from the environment and a beta-galactosidase to turn lactose into Beta-D-galactose. Galactose is degraded through the following process: Beta-D-galactose is introduced into the cytoplasm through a galactose proton symporter, or it can be synthesized from an alpha lactose that is introduced into the cytoplasm through a lactose permease. Alpha lactose interacts with water through a beta-galactosidase resulting in a beta-D-glucose and beta-D-galactose. Beta-D-galactose is isomerized into D-galactose. D-Galactose undergoes phosphorylation through a galactokinase, hence producing galactose 1 phosphate. On the other side of the pathway, a gluose-1-phosphate (product of the interaction of alpha-D-glucose 6-phosphate with a phosphoglucomutase resulting in a alpha-D-glucose-1-phosphate, an isomer of Glucose 1-phosphate, or an isomer of Beta-D-glucose 1-phosphate) interacts with UTP and a hydrogen ion in order to produce a uridine diphosphate glucose. This is followed by the interaction of galactose-1-phosphate with an established amount of uridine diphosphate glucose through a galactose-1-phosphate uridylyltransferase, which in turn output a glucose-1-phosphate and a uridine diphosphate galactose. The glucose -1-phosphate is transformed into a uridine diphosphate glucose through UTP--glucose-1-phosphate uridylyltransferase. The product, uridine diphosphate glucose, can undergo a reversible reaction in which it can be turned into uridine diphosphategalactose through an UDP-glucose 4-epimerase, and so the cycle can keep going as long as more lactose or galactose is imported into the cell.

Pathway: Galactose Degradation/Leloir Pathway (SMP0447762)